Aminosugar metabolism in Salmonella enterica subsp enterica serovar Typhi str CT18
Subsystem of AGORA2 Salmonella enterica subsp enterica serovar Typhi str CT18, a genome-scale metabolic model of Salmonella enterica subsp enterica serovar Typhi str CT18, version 2.01. It holds 18 reactions and 25 genes.

- N-acetyl-D-glucosamine + ATP => N-acetyl-D-glucosamine 6-phosphate(2-) + ADP + H+ in the cytosol. N-Acetylglucosamine Kinase (EC 2.7.1.59), no gene assigned.
- N-acetyl-D-glucosamine 6-phosphate(2-) <=> N-Acetyl-D-glucosamine 1-phosphate in the cytosol. Phosphoacetylglucosamine Mutase (EC 5.4.2.3), encoded by NP_458981.1 or STY4920.
- N-Acetyl-D-glucosamine 1-phosphate + H+ + UTP => Diphosphate + UDP-N-acetyl-alpha-D-glucosamine(2-) in the cytosol. UDP-N-Acetylglucosamine Diphosphorylase (EC 2.7.7.23), encoded by 220341.7.3996_5_4.peg.
- UDP-N-acetyl-alpha-D-glucosamine(2-) <=> UDP-N-acetyl-D-mannosamine in the cytosol. UDP-N-acetylglucosamine 2-epimerase (EC 5.1.3.14), encoded by STY3635.
- H2O + 2 NAD+ + UDP-N-acetyl-D-mannosamine => 3 H+ + 2 NADH + UDP-N-acetyl-D-mannosaminouronate in the cytosol. UDP-N-acetyl-D-mannosamine oxidoreductase (EC 1.1.1.336), encoded by STY3634.
- H2O + UDP-N-acetyl-alpha-D-glucosamine(2-) <=> N-acetyl-D-mannosamine + H+ + UDP in the cytosol. UDP-N-acetyl-D-glucosamine 2-epimerase (Hydrolysis) (EC 3.2.1.183, 5.1.3.14, 5.1.3.7), encoded by STY3635.
- N-acetyl-D-mannosamine + ATP => N-acetyl-D-mannosamine 6-phosphate(2-) + ADP + H+ in the cytosol. N-Acetyl-D-Mannosamine Kinase (EC 2.7.1.60), encoded by STY3516.
- N-acetyl-D-mannosamine 6-phosphate(2-) <=> N-acetyl-D-glucosamine 6-phosphate(2-) in the cytosol. N-acetylmannosamine 6-phosphate epimerase (EC 5.1.3.9), encoded by NP_455624.1 or STY1166.
- N-acetyl-D-glucosamine 6-phosphate(2-) + H2O => Acetate + D-Glucosamine 6-phosphate in the cytosol. N-Acetylglucosamine-6-Phosphate Deacetylase (EC 3.5.1.25), encoded by NP_455244.1 or STY0721.
- D-Glucosamine 6-phosphate + H2O => D-Fructose 6-phosphate + Ammonium in the cytosol. Glucosamine-6-Phosphate Deaminase (EC 3.5.99.6), encoded by STY0722.
- D-Fructose 6-phosphate + L-glutamine => D-Glucosamine 6-phosphate + L-glutamate in the cytosol. Glutamine-Fructose-6-Phosphate Transaminase (EC 2.6.1.16), encoded by 220341.7.3997.peg.
- UDP-N-acetyl-alpha-D-glucosamine(2-) <=> UDP-N-acetyl-D-galactosamine(2-) in the cytosol. UDP-N-Acetylglucosamine 4-Epimerase (EC 5.1.3.7), encoded by STY0809 or (NP_455318.1 or STY4660 or STY0809 or STY2299).
- (R)-3-Hydroxytetradecanoyl-[acyl-carrier protein] + UDP-N-acetyl-alpha-D-glucosamine(2-) <=> acyl carrier protein + UDP-3-O-(3-hydroxytetradecanoyl)-N-acetylglucosamine in the cytosol. UDP-N-acetylglucosamine acyltransferase (EC 2.3.1.129), encoded by NP_454835.1 or STY0251.
- Phosphoenolpyruvate + UDP-N-acetyl-alpha-D-glucosamine(2-) <=> phosphate + UDP-N-acetyl-3-O-(1-carboxyvinyl)-D-glucosamine in the cytosol. UDP-N-acetylglucosamine 1-carboxyvinyltransferase (EC 2.5.1.7), encoded by NP_457686.1 or STY3486.
- N-acetylneuraminate => N-acetyl-D-mannosamine + Pyruvate in the cytosol. N-Acetylneuraminate lyase (EC 4.1.3.3), encoded by (STY3520 or NP_457717.1) or (STY3520 or NP_457717.1).
- CDPglucose => CDP-4-dehydro-6-deoxy-D-glucose + H2O in the cytosol. CDPglucose 4,6-hydro-lyase (EC 4.2.1.45), encoded by STY2301 or (NP_455332.1 or STY0823).
- UDP-glucosamine <=> UDP-galactosamine in the cytosol. UDPglucosamine 4-epimerase, encoded by NP_455318.1 or STY4660 or STY0809 or STY2299.
- ATP + D-Glucosamine => ADP + D-Glucosamine 6-phosphate + H+ in the cytosol. Hexokinase (D-Glucosamine:ATP) (EC 2.7.1.1, 2.7.1.8), no gene assigned.

Genes: NP_458981.1, STY4920, STY3520, NP_457717.1, NP_455244.1, STY0721, NP_455624.1, STY1166, STY3516, STY2301, NP_455332.1, STY0823, NP_455318.1, STY4660, STY0809, STY2299, STY0722, 220341.7.3997.peg, STY3634, STY3635, NP_454835.1, STY0251, NP_457686.1, STY3486, 220341.7.3996_5_4.peg